A KEGG organism pathway
Organism: Allobosea sp. 685 (Prokaryotes > Bacteria > Alphaproteobacteria > Allobosea)
Derived from the reference map by orthology, which does not show that the pathway is active here.
Only part of this genome's gene assignments is listed here.

Reaction sequence 1 (genes listed for only part of it):
1. UDP => dUDP. Reaction R02018.
2. dUDP <=> dUTP. ATP + dUDP <=> ADP + dUTP (R02331, EC 2.7.4.6). Catalysed by nucleoside-diphosphate kinase: ndk (RMR04_15820).
3. dUTP => dUMP. dUTP + H2O <=> dUMP + Diphosphate (R02100, EC 3.6.1.23). Catalysed by dUTP diphosphatase: dut (RMR04_30200).
4. dUMP => dTMP. Reaction R02101 or R06613.
5. dTMP => dTDP. ATP + dTMP <=> ADP + dTDP (R02094, EC 2.7.4.9). Catalysed by dTMP kinase: tmk (RMR04_14230).
6. dTDP <=> dTTP. ATP + dTDP <=> ADP + dTTP (R02093, EC 2.7.4.6). Catalysed by nucleoside-diphosphate kinase: ndk.

Reaction sequence 2 (genes listed for only part of it):
1. Uracil <=> 5,6-Dihydrouracil. Reaction R00978 or R00977.
2. 5,6-Dihydrouracil <=> 3-Ureidopropionate. 5,6-Dihydrouracil + H2O <=> 3-Ureidopropionate (R02269, EC 3.5.2.2). Catalysed by dihydropyrimidinase: hydA (RMR04_05715), hydA (RMR04_16775), hydA (RMR04_25795).
3. 3-Ureidopropionate => beta-Alanine. 3-Ureidopropionate + H2O <=> beta-Alanine + CO2 + Ammonia (R00905, EC 3.5.1.6). Catalysed by beta-ureidopropionase / N-carbamoyl-L-amino-acid hydrolase: RMR04_05720.
4. New starting compound: Thymine <=> (R)-5,6-Dihydrothymine. Reaction R01415 or R11026.
5. (R)-5,6-Dihydrothymine <=> (R)-3-Ureidoisobutyrate. (R)-5,6-Dihydrothymine + H2O <=> (R)-3-Ureidoisobutyrate (R03055, EC 3.5.2.2). Catalysed by dihydropyrimidinase: hydA.
6. (R)-3-Ureidoisobutyrate => (R)-3-Amino-2-methylpropanoate. (R)-3-Ureidoisobutyrate + H2O <=> (R)-3-Amino-2-methylpropanoate + CO2 + Ammonia (R04666, EC 3.5.1.6). Catalysed by beta-ureidopropionase / N-carbamoyl-L-amino-acid hydrolase: RMR04_05720.

Reaction sequence 3 (genes listed for only part of it):
1. UMP <=> UDP. ATP + UMP <=> ADP + UDP (R00158, EC 2.7.4.22). Catalysed by uridylate kinase: pyrH (RMR04_13790).
2. UDP <=> UTP. ATP + UDP <=> ADP + UTP (R00156, EC 2.7.4.6). Catalysed by nucleoside-diphosphate kinase: ndk.
3. UTP => CTP. Reaction R00571 or R00573.
4. CTP <=> CDP. ATP + CDP <=> ADP + CTP (R00570, EC 2.7.4.6). Catalysed by nucleoside-diphosphate kinase: ndk.

Further reactions:
* L-Glutamine => Carbamoyl phosphate. 2 ATP + L-Glutamine + HCO3- + H2O <=> 2 ADP + Orthophosphate + L-Glutamate + Carbamoyl phosphate (R00575, EC 6.3.5.5). Catalysed by carbamoyl-phosphate synthase large subunit: carB (RMR04_08080); carbamoyl-phosphate synthase small subunit: carA (RMR04_08205).
* N-Carbamoyl-L-aspartate <=> (S)-Dihydroorotate. (S)-Dihydroorotate + H2O <=> N-Carbamoyl-L-aspartate (R01993, EC 3.5.2.3). Catalysed by dihydroorotase: pyrC (RMR04_15980).
* Orotate + 5-Phospho-alpha-D-ribose 1-diphosphate <=> Orotidine 5'-phosphate. Orotidine 5'-phosphate + Diphosphate <=> Orotate + 5-Phospho-alpha-D-ribose 1-diphosphate (R01870, EC 2.4.2.10). Catalysed by orotate phosphoribosyltransferase: pyrE (RMR04_17500).
* Orotidine 5'-phosphate => UMP. Orotidine 5'-phosphate <=> UMP + CO2 (R00965, EC 4.1.1.23). Catalysed by orotidine-5'-phosphate decarboxylase: pyrF (RMR04_11490), pyrF (RMR04_25250).
* Uracil => UMP. UMP + Diphosphate <=> Uracil + 5-Phospho-alpha-D-ribose 1-diphosphate (R00966, EC 2.4.2.9). Catalysed by uracil phosphoribosyltransferase: upp (RMR04_23055).
* UMP => Uridine. UMP + H2O <=> Uridine + Orthophosphate (R00963, EC 3.1.3.5). Catalysed by 5'/3'-nucleotidase: surE (RMR04_11700).
* dUMP => dUDP. ATP + dUMP <=> ADP + dUDP (R02098, EC 2.7.4.9). Catalysed by dTMP kinase: tmk.
* dUMP => Deoxyuridine. dUMP + H2O <=> Deoxyuridine + Orthophosphate (R02102, EC 3.1.3.5). Catalysed by 5'/3'-nucleotidase: surE.
* Deoxyuridine <=> Uracil. Deoxyuridine + Orthophosphate <=> Uracil + 2-Deoxy-D-ribose 1-phosphate (R02484, EC 2.4.2.4). Catalysed by thymidine phosphorylase: phnN (RMR04_20540), deoA (RMR04_26400).
* dTMP => Thymidine. dTMP + H2O <=> Thymidine + Orthophosphate (R01569, EC 3.1.3.5). Catalysed by 5'/3'-nucleotidase: surE.
* Thymidine <=> Thymine + 2-Deoxy-D-ribose 1-phosphate. Thymidine + Orthophosphate <=> Thymine + 2-Deoxy-D-ribose 1-phosphate (R01570, EC 2.4.2.4). Catalysed by thymidine phosphorylase: phnN, deoA.
* dTTP => dTMP. dTTP + H2O <=> dTMP + Diphosphate (R11323, EC 3.6.1.9). Catalysed by nucleoside triphosphate diphosphatase: mazG (RMR04_14545).
* UTP => UMP. UTP + H2O <=> UMP + Diphosphate (R00662, EC 3.6.1.9). Catalysed by nucleoside triphosphate diphosphatase: mazG.
* CTP => CMP. CTP + H2O <=> CMP + Diphosphate (R00515, EC 3.6.1.9). Catalysed by nucleoside triphosphate diphosphatase: mazG.
* Cytosine => Uracil. Cytosine + H2O <=> Uracil + Ammonia (R00974, EC 3.5.4.1). Catalysed by cytosine/creatinine deaminase: RMR04_16165.
* CMP => Cytidine. CMP + H2O <=> Cytidine + Orthophosphate (R00511, EC 3.1.3.5). Catalysed by 5'/3'-nucleotidase: surE.
* CMP <=> CDP. ATP + CMP <=> ADP + CDP (R00512, EC 2.7.4.25). Catalysed by CMP/dCMP kinase: cmk (RMR04_29730).
* dCDP <=> dCTP. ATP + dCDP <=> ADP + dCTP (R02326, EC 2.7.4.6). Catalysed by nucleoside-diphosphate kinase: ndk.
* dCMP => Deoxycytidine. dCMP + H2O <=> Deoxycytidine + Orthophosphate (R01664, EC 3.1.3.5). Catalysed by 5'/3'-nucleotidase: surE.
* dCMP <=> dCDP. ATP + dCMP <=> ADP + dCDP (R01665, EC 2.7.4.25). Catalysed by CMP/dCMP kinase: cmk.
* 2'-Deoxy-5-hydroxymethylcytidine-5'-diphosphate => 2'-Deoxy-5-hydroxymethylcytidine-5'-triphosphate. 2'-Deoxy-5-hydroxymethylcytidine-5'-diphosphate + ATP <=> 2'-Deoxy-5-hydroxymethylcytidine-5'-triphosphate + ADP (R00139, EC 2.7.4.6). Catalysed by nucleoside-diphosphate kinase: ndk.
* 5-Methylcytosine => Thymine. 5-Methylcytosine + H2O <=> Thymine + Ammonia (R01411, EC 3.5.4.1). Catalysed by cytosine/creatinine deaminase: RMR04_16165.
* 3'-UMP => Uridine. 3'-UMP + H2O <=> Uridine + Orthophosphate (R01877, EC 3.1.3.6). Catalysed by 5'/3'-nucleotidase: surE.
* 3'-CMP => Cytidine. 3'-CMP + H2O <=> Cytidine + Orthophosphate (R02370, EC 3.1.3.6). Catalysed by 5'/3'-nucleotidase: surE.

This pathway is Pyrimidine metabolism - Allobosea sp. 685.
KEGG pathway bose00240
Class: Metabolism > Nucleotide metabolism

Modules complete in this genome:
* Pyrimidine deoxyribonucleotide biosynthesis, UDP => dTTP (M00938)
